De Novo Triacylglycerol Biosynthesis TG(20:0/a-25:0/10:0) (SMP0034041, PW034943)

Organism: Homo sapiens
Category: Metabolic

Summary
A triglyceride (TG, triacylglycerol, TAG, or triacylglyceride) is an ester derived from glycerol and three fatty acids. Triglycerides are the main constituents of body fat in humans and other animals, as well as vegetable fat. They are also present in the blood to enable the bidirectional transference of adipose fat and blood glucose from the liver, and are a major component of human skin oils. (Wikipedia) De novo biosynthesis of triglycerides is also known as the phosphatidic acid pathway, and it is mainly associated with the liver and adipose tissue. All membrane-localized enzymes are coloured dark green in the image. First, dihydroxyacetone phosphate (or glycerone phosphate) from glycolysis is used by the cytosolic enzyme glycerol-3-phosphate dehydrogenase [NAD(+)] to synthesize sn-glycerol 3-phosphate. Second, the mitochondrial outer membrane enzyme glycerol-3-phosphate acyltransferase esterifies an acyl-group to the sn-1 position of sn-glycerol 3-phosphate to form 1-acyl-sn-glycerol 3-phosphate (lysophosphatidic acid or LPA). The next three steps are localized to the endoplasmic reticulum membrane. The enzyme 1-acyl-sn-glycerol-3-phosphate acyltransferase converts LPA into phosphatidic acid (1,2-diacyl-sn-glycerol 3-phosphate) by esterifying an acyl-group to the sn-2 position of the glycerol backbone. Next, magnesium-dependent phosphatidate phosphatase catalyzes the conversion of phosphatidic acid into diacylglycerol. Last, the enzyme diacylglycerol O-acyltransferase synthesizes triacylglycerol from diacylglycerol and a fatty acyl-CoA.

Proteins
Glycerol-3-phosphate acyltransferase 1, mitochondrial (GPAM, Q9HCL2); Glycerol-3-phosphate dehydrogenase [NAD(+)], cytoplasmic (GPD1, P21695); 1-acyl-sn-glycerol-3-phosphate acyltransferase alpha (AGPAT1, Q99943); Diacylglycerol O-acyltransferase 1 (DGAT1, O75907); Phosphatidate phosphatase LPIN1 (LPIN1, Q14693)

Metabolites
Anteisopentacosanoyl-CoA; Coenzyme A; DG(20:0/a-25:0/0:0); Decanoyl-CoA; Dihydroxyacetone phosphate; Eicosanoyl-CoA; Glycerol 3-phosphate; Hydrogen Ion; LPA(20:0/0:0); NAD; NADH; PA(20:0/a-25:0); Phosphate; TG(20:0/a-25:0/10:0); Water

Reactions and transport
1. NADH + Dihydroxyacetone phosphate + Hydrogen Ion => NAD + Glycerol 3-phosphate; catalyst: Glycerol-3-phosphate dehydrogenase [NAD(+)], cytoplasmic (GPD1)
2. Eicosanoyl-CoA + Glycerol 3-phosphate => Coenzyme A + LPA(20:0/0:0); catalyst: Glycerol-3-phosphate acyltransferase 1, mitochondrial (GPAM)
3. LPA(20:0/0:0) + Anteisopentacosanoyl-CoA => Coenzyme A + PA(20:0/a-25:0); catalyst: 1-acyl-sn-glycerol-3-phosphate acyltransferase alpha (AGPAT1)
4. Water + PA(20:0/a-25:0) => DG(20:0/a-25:0/0:0) + Phosphate; catalyst: Phosphatidate phosphatase LPIN1 (LPIN1)
5. DG(20:0/a-25:0/0:0) + Decanoyl-CoA => Coenzyme A + TG(20:0/a-25:0/10:0); catalyst: Diacylglycerol O-acyltransferase 1 (DGAT1)

Linked pathways
Glycolysis via Dihydroxyacetone phosphate

References
PMID 18238778, PMID 21873652, PMID 16214399, PMID 8944226, PMID 24549054, PMID 7772607, PMID 14702039, PMID 17974005